Inorganic Ion Transport and Metabolism in an organism or community that the file does not name
Subsystem of 459 (emmaatlls/git_repository_emma), a genome-scale metabolic model of an organism or community that the file does not name. It holds 66 reactions and 90 genes.
The model file names no subsystems; reactions are grouped by the subsystem or pathway that their identifiers have in BiGG, VMH, KEGG or MetaCyc, so a group may be only a fragment of its pathway.

- Arsenate + 2 Reduced glutathione + 2 H+ -> Arsenite + Oxidized glutathione + H2O in the cytosol. Arsenate reductase (EC 1.20.4.1), encoded by FOINLA_04278 or FOINLA_04280. MetaNetX MNXR96113.
- Calcium [cytosol] + H+ [periplasm] -> Calcium [periplasm] + H+ [cytosol]. Calcium (Ca+2) transport out via proton antiport (periplasm), encoded by FOINLA_03113 or FOINLA_05019. MetaNetX MNXR96437.
- 4 Cu+ + 4 H+ + O2 -> 4 Copper + 2 H2O in the periplasm. Cuprous Oxidase (Cu+1) (EC 1.16.3), encoded by FOINLA_03856. Rhea 30083, 30084; MetaNetX MNXR96948.
- ATP [cytosol] + Copper [cytosol] + H2O [cytosol] -> ADP [cytosol] + Copper [periplasm] + H+ [cytosol] + Phosphate [cytosol]. Copper (Cu+2) ABC transporter (periplasm) (EC 3.6.3.4), encoded by FOINLA_01476 or FOINLA_02646. Rhea 10376, 10377; MetaNetX MNXR96950.
- 2-3-dihydroxybenzoylserine trimer-Fe-III [extracellular space] + H+ [periplasm] -> 2-3-dihydroxybenzoylserine trimer-Fe-III [periplasm] + H+ [cytosol]. 23dhbsz3  Fe III import, encoded by FOINLA_01949 and FOINLA_04215. MetaNetX MNXR97373.
- ATP [cytosol] + 2-3-dihydroxybenzoylserine trimer-Fe-III [periplasm] + H2O [cytosol] -> ADP [cytosol] + 2-3-dihydroxybenzoylserine trimer-Fe-III [cytosol] + H+ [cytosol] + Phosphate [cytosol]. 23dhbsz3 Fe III transport via ABC system periplasm, no gene assigned. MetaNetX MNXR97371.
- 2 2-3-dihydroxybenzoylserine trimer-Fe-III + NADPH -> 2 2-3-dihydroxybenzoylserine trimer + 2 Fe2+ + 3 H+ + NADP+ in the cytosol. Fe(III)-(2,3-dihydroxybenzoylserine)3 reductase via NADPH, encoded by FOINLA_04906.
- 2-3-dihydroxybenzoylserine trimer + H2O -> 2-3-dihydroxybenzoylserine dimer + 2,3-dihydroxybenzoylserine + H+ in the cytosol. 23DHBS polymer hydrolase, no gene assigned. MetaNetX MNXR97376.
- 2-3-dihydroxybenzoylserine dimer + H2O -> 2 2,3-dihydroxybenzoylserine + H+ in the cytosol. 23DHBS polymer hydrolase, no gene assigned. MetaNetX MNXR97375.
- Fe2+ [cytosol] + H+ [periplasm] -> Fe2+ [periplasm] + H+ [cytosol]. Iron (Fe+2) transport out via proton antiport (periplasm), encoded by FOINLA_05354. Rhea 29439, 29440; MetaNetX MNXR99506.
- ATP [cytosol] + Fe2+ [periplasm] + H2O [cytosol] -> ADP [cytosol] + Fe2+ [cytosol] + H+ [cytosol] + Phosphate [cytosol]. Iron (II) transport via ABC system (periplasm), encoded by FOINLA_02374 or FOINLA_05384 or (FOINLA_02298 and FOINLA_02299 and FOINLA_02300 and FOINLA_02301). MetaNetX MNXR99504.
- 4 Fe2+ + 4 H+ + O2 -> 4 Iron (Fe3+) + 2 H2O in the cytosol. Ferroxidase (EC 1.16.3.1), encoded by FOINLA_05543. Rhea 11148, 11149; KEGG R00078; MetaNetX MNXR99561.
- 4 Fe2+ + 4 H+ + O2 -> 4 Iron (Fe3+) + 2 H2O in the periplasm. Ferroxidase (EC 1.16.3.1), encoded by FOINLA_02385 or FOINLA_03856 or FOINLA_06379. Rhea 11148, 11149; KEGG R00078; MetaNetX MNXR99561.
- ATP [cytosol] + Iron (Fe3+) [periplasm] + H2O [cytosol] -> ADP [cytosol] + Iron (Fe3+) [cytosol] + H+ [cytosol] + Phosphate [cytosol]. Iron (III) transport via ABC system (periplasm to cytoplasm) (EC 3.6.3.30), encoded by (FOINLA_02467 and FOINLA_06594) or (FOINLA_04232 and FOINLA_04874) or (FOINLA_04232 and FOINLA_05949) or (FOINLA_03308 and FOINLA_03319 and FOINLA_06594). Rhea 12332, 12333; MetaNetX MNXR99525.
- Reduced FMN + Isethionic acid + O2 -> FMN C17H19N4O9P + Glycolaldehyde + H2O + H+ + Sulfite in the cytosol. FMNH2-dependent monooxygenase (EC 1.14.14.5), encoded by FOINLA_01636 or FOINLA_01756 or FOINLA_06527. Rhea 29715, 29716; MetaNetX MNXR99485.
- Reduced FMN + Methanesulfonate + O2 -> Formaldehyde + FMN C17H19N4O9P + H2O + H+ + Sulfite in the cytosol. FMNH2-dependent monooxygenase (methanesulfonate) (EC 1.14.14.34, 1.14.14.5), encoded by FOINLA_06527. Rhea 29307, 29308; KEGG R10206; MetaNetX MNXR99487.
- Ethanesulfonate + Reduced FMN + O2 -> Acetaldehyde + FMN C17H19N4O9P + H2O + H+ + Sulfite in the cytosol. FMNH2-dependent monooxygenase (ethanesulfonate), encoded by FOINLA_06527. Rhea 29727, 29728; MetaNetX MNXR99489.
- Butanesulfonate + Reduced FMN + O2 -> Butanal + FMN C17H19N4O9P + H2O + H+ + Sulfite in the cytosol. FMNH2-dependent monooxygenase (butanesulfonate) (EC 1.14.14.5), encoded by FOINLA_06527. MetaNetX MNXR99491.
- Reduced FMN + O2 + Sulfoacetate -> FMN C17H19N4O9P + Glyoxylate + H2O + H+ + Sulfite in the cytosol. FMNH2-dependent monooxygenase (sulfoacetate), encoded by FOINLA_06527. Rhea 29311, 29312; MetaNetX MNXR99495.
- 2 Fe(III)dicitrate + NADPH -> 4 Citrate + 2 Fe2+ + H+ + NADP+ in the cytosol. Ferric-dicitrate reductase via nadph, encoded by FOINLA_04906.
- 2 ATP + 2 Citrate + 3 H+ + Ornithine -> 2 AMP + 2 Diphosphate + Staphyloferrin A in the cytosol. Staphyloferrin A synthase, no gene assigned.
- ATP [cytosol] + Fe(III)dicitrate [periplasm] + H2O [cytosol] -> ADP [cytosol] + 2 Citrate [cytosol] + Iron (Fe3+) [cytosol] + H+ [cytosol] + Phosphate [cytosol]. Iron transport from ferric-dicitrate via ABC system (periplasm), encoded by FOINLA_02200 or (FOINLA_04784 and FOINLA_04785) or (FOINLA_01638 and FOINLA_01640 and FOINLA_01641). MetaNetX MNXR99508.
- ATP [cytosol] + Fe-enterobactin [periplasm] + H2O [cytosol] -> ADP [cytosol] + Fe-enterobactin [cytosol] + H+ [cytosol] + Phosphate [cytosol]. Fe-enterobactin transport via ABC system (periplasm) (EC 3.6.3.34), no gene assigned. MetaNetX MNXR99546.
- 2 Fe-enterobactin + NADPH -> 2 Enterochelin + 2 Fe2+ + H+ + NADP+ in the cytosol. Fe-enterobactin reduction via nadph, encoded by FOINLA_04906.
- Enterochelin [periplasm] + H+ [periplasm] -> Enterochelin [extracellular space] + H+ [cytosol]. Enterochelin transport (secretion periplasm), encoded by FOINLA_00083 or FOINLA_04217. MetaNetX MNXR99548.
- ATP [cytosol] + H2O [cytosol] + Mercury charged 2 [cytosol] -> ADP [cytosol] + H+ [cytosol] + Mercury charged 2 [periplasm] + Phosphate [cytosol]. Mercury (Hg+2) ABC transporter (periplasm), encoded by FOINLA_02646. MetaNetX MNXR100623.
- H+ [periplasm] + Mercury charged 2 [cytosol] -> H+ [cytosol] + Mercury charged 2 [periplasm]. Mercury (Hg+2) transport out via proton antiport (periplasm), encoded by FOINLA_05354. MetaNetX MNXR100624.
- Magnesium [periplasm] -> Magnesium [cytosol]. Magnesium (+2) transport in via diffusion, encoded by FOINLA_03424 or FOINLA_04085 or FOINLA_04259. Rhea 29827, 29828; MetaNetX MNXR101507.
- ATP [cytosol] + H2O [cytosol] + Molybdate [periplasm] -> ADP [cytosol] + H+ [cytosol] + Molybdate [cytosol] + Phosphate [cytosol]. Molybdate transport via ABC system (periplasm) (EC 3.6.3.29), encoded by FOINLA_02170 or (FOINLA_06518 and FOINLA_06791) or (FOINLA_02168 and FOINLA_02169 and FOINLA_02170) or (FOINLA_06266 and FOINLA_06518 and FOINLA_06791) or (FOINLA_06518 and FOINLA_06791 and FOINLA_06792) or (FOINLA_06266 and FOINLA_06518 and FOINLA_06519 and FOINLA_06520). Rhea 22020, 22021; MetaNetX MNXR101689.
- H+ [periplasm] + Sodium [cytosol] -> H+ [cytosol] + Sodium [periplasm]. Sodium transport out via proton antiport (cytoplasm to periplasm), encoded by FOINLA_03113 or FOINLA_04988. Rhea 29419, 29420; MetaNetX MNXR101803.
- Ammonium [periplasm] <-> Ammonium [cytosol]. Ammonia reversible transport (periplasm), encoded by FOINLA_02412 (can also be spontaneous). Rhea 28747, 28748; MetaNetX MNXR101950.
- Nitric oxide [periplasm] <-> Nitric oxide [cytosol]. NO transport (diffusion), spontaneous (no gene). MetaNetX MNXR101998.
- O2 [periplasm] <-> O2 [cytosol]. O2 transport via diffusion (periplasm), spontaneous (no gene). MetaNetX MNXR102090.
- H+ [periplasm] + Phosphate [periplasm] -> H+ [cytosol] + Phosphate [cytosol]. Phosphate reversible transport via symport (periplasm), encoded by FOINLA_02696. Rhea 29939, 29940; MetaNetX MNXR102872.
- Phosphate [cytosol] -> Phosphate [periplasm]. Phosphate export via facillated diffusion (periplasm), encoded by FOINLA_04310.
- ATP [cytosol] + H2O [cytosol] + Phosphate [periplasm] -> ADP [cytosol] + H+ [cytosol] + 2 Phosphate [cytosol]. Phosphate transport via ABC system (uptake, periplasm) (EC 3.6.3.27), encoded by FOINLA_03095. Rhea 24440, 24441; MetaNetX MNXR102870.
- ATP [cytosol] + H2O [cytosol] + Salmochelin-S4-Fe-III [periplasm] -> ADP [cytosol] + H+ [cytosol] + Phosphate [cytosol] + Salmochelin-S4-Fe-III [cytosol]. Salmochelin S4 Fe III transport via ABC system periplasm, no gene assigned. MetaNetX MNXR104256.
- FADH2 + 2 Salmochelin-S4-Fe-III -> FAD + 2 Fe2+ + 4 H+ + 2 Salmochelin-S4 in the cytosol. Salmochelin S4 Fe III reduction Fe III unloading, no gene assigned. MetaNetX MNXR104253.
- H+ [periplasm] + Salmochelin-S4 [periplasm] -> H+ [cytosol] + Salmochelin-S4 [extracellular space]. Salmochelin S4 transport secretion periplasm, no gene assigned. MetaNetX MNXR104261.
- ATP [cytosol] + H2O [cytosol] + Selenate [periplasm] -> ADP [cytosol] + H+ [cytosol] + Phosphate [cytosol] + Selenate [cytosol]. Selenatenate transport via ABC system (periplasm), encoded by (FOINLA_06518 and FOINLA_06791) or (FOINLA_04629 and FOINLA_04630 and FOINLA_04631) or (FOINLA_06263 and FOINLA_06266 and FOINLA_06520) or (FOINLA_06518 and FOINLA_06791 and FOINLA_06792) or (FOINLA_06525 and FOINLA_07329 and FOINLA_07330) or (FOINLA_06263 and FOINLA_06266 and FOINLA_06519 and FOINLA_06520).
- 2 H+ [periplasm] + Selenate [periplasm] -> 2 H+ [cytosol] + Selenate [cytosol]. Selenate transport via proton symport (periplasm), encoded by FOINLA_06518 and FOINLA_06791 and FOINLA_06792. MetaNetX MNXR104328.
- ATP [cytosol] + H2O [cytosol] + Selenite [periplasm] -> ADP [cytosol] + H+ [cytosol] + Phosphate [cytosol] + Selenite [cytosol]. Selenite ABC transporter (periplasm), encoded by (FOINLA_06518 and FOINLA_06791) or (FOINLA_06518 and FOINLA_06791 and FOINLA_06792).
- H+ [periplasm] + Selenite [periplasm] -> H+ [cytosol] + Selenite [cytosol]. Selenite transport via proton symport (periplasm), encoded by FOINLA_06518 and FOINLA_06791 and FOINLA_06792. MetaNetX MNXR104445.
- H+ [periplasm] + Sulfate [periplasm] -> H+ [cytosol] + Sulfate [cytosol]. Sulfate transport in via proton symport (periplasm to cytoplasm), encoded by FOINLA_00517. Rhea 28574, 28575; MetaNetX MNXR104466.
- ATP [cytosol] + H2O [cytosol] + Sulfate [periplasm] -> ADP [cytosol] + H+ [cytosol] + Phosphate [cytosol] + Sulfate [cytosol]. Sulfate transport via ABC system (periplasm) (EC 3.6.3.25), encoded by FOINLA_06518 or (FOINLA_06518 and FOINLA_06791) or (FOINLA_02168 and FOINLA_02169 and FOINLA_02170) or (FOINLA_06263 and FOINLA_06519 and FOINLA_06520) or (FOINLA_06266 and FOINLA_06518 and FOINLA_06791) or (FOINLA_06518 and FOINLA_06791 and FOINLA_06792) or (FOINLA_06263 and FOINLA_06266 and FOINLA_06519 and FOINLA_06520) or (FOINLA_06266 and FOINLA_06518 and FOINLA_06519 and FOINLA_06520). Rhea 10192, 10193; MetaNetX MNXR104655.
- ATP [cytosol] + H2O [cytosol] + Thiosulfate [periplasm] -> ADP [cytosol] + H+ [cytosol] + Phosphate [cytosol] + Thiosulfate [cytosol]. Thiosulfate transport via ABC system (periplasm) (EC 3.6.3.25), encoded by (FOINLA_06518 and FOINLA_06791) or (FOINLA_06263 and FOINLA_06519 and FOINLA_06520) or (FOINLA_06266 and FOINLA_06518 and FOINLA_06791) or (FOINLA_06518 and FOINLA_06791 and FOINLA_06792) or (FOINLA_06263 and FOINLA_06266 and FOINLA_06519 and FOINLA_06520) or (FOINLA_06266 and FOINLA_06518 and FOINLA_06519 and FOINLA_06520). Rhea 29871, 29872; MetaNetX MNXR104964.
- ATP [cytosol] + Cadmium [cytosol] + H2O [cytosol] -> ADP [cytosol] + Cadmium [periplasm] + H+ [cytosol] + Phosphate [cytosol]. Cadmium (Cd+2) ABC transporter (periplasm) (EC 3.6.3.3, 3.6.3.46), encoded by FOINLA_02646. Rhea 12132, 12133; MetaNetX MNXR96495.
- Cadmium [periplasm] -> Cadmium [cytosol]. Cadmium (+2) transport in via permease (no H+), no gene assigned. Rhea 28707, 28708; MetaNetX MNXR96499.
- Cadmium [cytosol] + H+ [periplasm] -> Cadmium [periplasm] + H+ [cytosol]. Cadmium (Cd+2) transport out via proton antiport (periplasm), encoded by FOINLA_05354. Rhea 28739, 28740; MetaNetX MNXR96497.
- ATP [cytosol] + Co2+ [cytosol] + H2O [cytosol] -> ADP [cytosol] + Co2+ [periplasm] + H+ [cytosol] + Phosphate [cytosol]. Cobalt (Co+2) ABC transporter (periplasm), encoded by FOINLA_00948 or FOINLA_02646 or FOINLA_03486. Rhea 32779, 32780; MetaNetX MNXR96819.
- Co2+ [periplasm] -> Co2+ [cytosol]. Cobalt transport in via permease (no H+), encoded by FOINLA_03424 or FOINLA_04259. Rhea 28578, 28579; MetaNetX MNXR96821.
- Co2+ [cytosol] + H+ [periplasm] -> Co2+ [periplasm] + H+ [cytosol]. Cobalt (Co+2) transport out via proton antiport (periplasm), encoded by FOINLA_05354. MetaNetX MNXR96820.
- ATP [cytosol] + Co2+ [periplasm] + H2O [cytosol] -> ADP [cytosol] + Co2+ [cytosol] + H+ [cytosol] + Phosphate [cytosol]. Cobalt II transport via ABC system periplasm I, encoded by FOINLA_03486. Rhea 32779, 32780; MetaNetX MNXR96862.
- ATP [cytosol] + H2O [cytosol] + Potassium [periplasm] -> ADP [cytosol] + H+ [cytosol] + Potassium [cytosol] + Phosphate [cytosol]. Potassium ABC transporter (periplasm) (EC 3.6.3.10, 3.6.3.12), encoded by (FOINLA_03078 and FOINLA_03079) or (FOINLA_03080 and FOINLA_03081). Rhea 16777, 16778; MetaNetX MNXR100657.
- H+ [periplasm] + Potassium [cytosol] -> H+ [cytosol] + Potassium [periplasm]. Potassium transport out via proton antiport (periplasm), encoded by FOINLA_03113 or FOINLA_03396 or FOINLA_04587 or FOINLA_04988 or (FOINLA_02153 and FOINLA_02154 and FOINLA_02155 and FOINLA_02156 and FOINLA_02157 and FOINLA_02158). Rhea 29467, 29468; MetaNetX MNXR100939.
- H+ [periplasm] + Potassium [periplasm] -> H+ [cytosol] + Potassium [cytosol]. Potassium transport in via proton symport (periplasm), encoded by FOINLA_00913 or FOINLA_03425 or FOINLA_04160 or (FOINLA_04160 and FOINLA_04340). Rhea 28490, 28491; MetaNetX MNXR100951.
- H+ [periplasm] + Manganese [cytosol] -> H+ [cytosol] + Manganese [periplasm]. Manganese (Mn+2) transport out via proton antiport (periplasm), encoded by FOINLA_05354. MetaNetX MNXR101669.
- ATP [cytosol] + H2O [cytosol] + Manganese [periplasm] -> ADP [cytosol] + H+ [cytosol] + Manganese [cytosol] + Phosphate [cytosol]. Manganese Mn2 transport via ABC system periplasm (EC 3.6.3.35), encoded by FOINLA_02298 and FOINLA_02299 and FOINLA_02300 and FOINLA_02301. Rhea 17365, 17366; MetaNetX MNXR101680.
- ATP [cytosol] + H2O [cytosol] + Nickel [cytosol] -> ADP [cytosol] + H+ [cytosol] + Nickel [periplasm] + Phosphate [cytosol]. Nickle (Ni+2) ABC transporter (periplasm) (EC 3.6.3.24), encoded by FOINLA_02646. Rhea 15557, 15558; MetaNetX MNXR101955.
- Nickel [periplasm] -> Nickel [cytosol]. Nickel (+2) transport in via permease (no H+), encoded by FOINLA_03424 or FOINLA_04259. Rhea 29831, 29832; MetaNetX MNXR101958.
- H+ [periplasm] + Nickel [cytosol] -> H+ [cytosol] + Nickel [periplasm]. Nickle (Ni+2) transport out via proton antiport (periplasm), encoded by FOINLA_05354. MetaNetX MNXR101956.
- ATP [cytosol] + H2O [cytosol] + Nickel [periplasm] -> ADP [cytosol] + H+ [cytosol] + Nickel [cytosol] + Phosphate [cytosol]. Nickel transport via ABC system (uptake, periplasm) (EC 3.6.3.24), encoded by FOINLA_03486 or (FOINLA_00413 and FOINLA_07157) or (FOINLA_00413 and FOINLA_01198 and FOINLA_07157) or (FOINLA_01198 and FOINLA_07077 and FOINLA_07157) or (FOINLA_00413 and FOINLA_00415 and FOINLA_01251 and FOINLA_07157). Rhea 15557, 15558; MetaNetX MNXR101959.
- ATP [cytosol] + H2O [cytosol] + Zinc [cytosol] -> ADP [cytosol] + H+ [cytosol] + Phosphate [cytosol] + Zinc [periplasm]. Zinc (Zn+2) ABC transporter, efflux (periplasm) (EC 3.6.3.5), encoded by FOINLA_00948 or FOINLA_02646. Rhea 20621, 20622; MetaNetX MNXR105277.
- ATP [cytosol] + H2O [cytosol] + Zinc [periplasm] -> ADP [cytosol] + H+ [cytosol] + Phosphate [cytosol] + Zinc [cytosol]. Zinc (Zn+2) transport via ABC system (periplasm) (EC 3.6.3.5), encoded by (FOINLA_04657 and FOINLA_04658) or (FOINLA_04657 and FOINLA_04659) or (FOINLA_04658 and FOINLA_04659) or (FOINLA_04657 and FOINLA_04658 and FOINLA_04659). Rhea 29795, 29796; MetaNetX MNXR105281.
- H+ [periplasm] + Zinc [cytosol] -> H+ [cytosol] + Zinc [periplasm]. Zinc (Zn+2) transport out via proton antiport (periplasm), encoded by FOINLA_05354. Rhea 28839, 28840; MetaNetX MNXR105278.
Boundary reactions, extracellular space, both ways: Selenite.

Genes: FOINLA_04278, FOINLA_04280, FOINLA_03113, FOINLA_05019, FOINLA_02646, FOINLA_05354, FOINLA_00948, FOINLA_03486, FOINLA_03424, FOINLA_04259, FOINLA_03856, FOINLA_01476, FOINLA_01949, FOINLA_04215, FOINLA_01636, FOINLA_01756, FOINLA_06527, FOINLA_02374, FOINLA_05384, FOINLA_02298, FOINLA_02299, FOINLA_02300, FOINLA_02301, FOINLA_04906, FOINLA_02200, FOINLA_04784, FOINLA_04785, FOINLA_01638, FOINLA_01640, FOINLA_01641, FOINLA_02467, FOINLA_06594, FOINLA_04232, FOINLA_04874, FOINLA_05949, FOINLA_03308, FOINLA_03319, FOINLA_00083, FOINLA_04217, FOINLA_05543, FOINLA_02385, FOINLA_06379, FOINLA_03078, FOINLA_03079, FOINLA_03080, FOINLA_03081, FOINLA_00913, FOINLA_03425, FOINLA_04160, FOINLA_04340, FOINLA_03396, FOINLA_04587, FOINLA_04988, FOINLA_02153, FOINLA_02154, FOINLA_02155, FOINLA_02156, FOINLA_02157, FOINLA_02158, FOINLA_04085, FOINLA_02170, FOINLA_06518, FOINLA_06791, FOINLA_02168, FOINLA_02169, FOINLA_06266, FOINLA_06792, FOINLA_06519, FOINLA_06520, FOINLA_02412, FOINLA_00413, FOINLA_07157, FOINLA_01198, FOINLA_07077, FOINLA_00415, FOINLA_01251, FOINLA_02696, FOINLA_04310, FOINLA_03095, FOINLA_04629, FOINLA_04630, FOINLA_04631, FOINLA_06263, FOINLA_06525, FOINLA_07329, FOINLA_07330, FOINLA_00517, FOINLA_04657, FOINLA_04658, FOINLA_04659